AGORA2 Cutibacterium acnes HL007PA1: Citric acid cycle
Organism: Cutibacterium acnes HL007PA1
21 reactions and 25 genes.

1. aconitase (half-reaction A, Citrate hydro-lyase), EC 4.2.1.3
   Citrate <=> cis-Aconitate + H2O  (cytosol)
   Genes: unknown gene and (HMPREF9616_RS02590 or WP_002517957.1)

2. aconitase (half-reaction B, Isocitrate hydro-lyase), EC 4.2.1.3
   cis-Aconitate + H2O <=> Isocitrate  (cytosol)
   Genes: unknown gene and (HMPREF9616_RS02590 or WP_002517957.1)

3. Isocitrate Dehydrogenase (NADP), EC 1.1.1.42
   Isocitrate + NADP+ => 2-Oxoglutarate + CO2 + NADPH  (cytosol)
   Genes: 765118.3.2162_10.peg or 765118.3.2162_10.peg

4. 2-oxoglutarate synthase (rev), EC 1.2.7.3
   CO2 + Reduced ferredoxin + Succinyl-CoA <=> 2-Oxoglutarate + CoA + Oxidized ferredoxin + H+  (cytosol)
   Genes: 765118.3.1296_14.peg or 765118.3.1297_15.peg

5. 2-oxoglutarate dehydrogenase, EC 1.2.4.2
   2-Oxoglutarate + H+ + Thiamine diphosphate => 3-Carboxy-1-hydroxypropyl-ThPP + CO2  (cytosol)
   Genes: 765118.3.2115_11.peg

6. 3-Carboxy-1-hydroxypropyl-ThPP:lipoamide, EC 1.2.4.2
   3-Carboxy-1-hydroxypropyl-ThPP + lipoamide <=> S-Succinyldihydrolipoamide + Thiamine diphosphate  (cytosol)
   Genes: 765118.3.2115_11.peg

7. Oxaloacetate synthase, reversible, EC 2.3.3.1, 2.3.3.3, 4.1.3.7
   Citrate + CoA + H+ <=> Acetyl-CoA + H2O + Oxaloacetate  (cytosol)
   Genes: 765118.3.1223.peg or 765118.3.1395.peg

8. Malate Dehydrogenase, EC 1.1.1.299, 1.1.1.37
   L-malate + NAD+ <=> H+ + NADH + Oxaloacetate  (cytosol)
   Genes: 765118.3.2166_38.peg

9. ITP oxaloacetate carboxy lyase adding ITP phosphoenolpyruvate forming, irreversible
   ITP(3-) + Oxaloacetate => CO2 + IDP(3-) + Phosphoenolpyruvate  (cytosol)
   Genes: HMPREF9616_RS01935

10. phosphoenolpyruvate carboxykinase, EC 4.1.1.49
   ATP + Oxaloacetate <=> ADP + CO2 + Phosphoenolpyruvate  (cytosol)

11. succinate dehyrdogenase, EC 1.3.99.1
   FADH2 + Ubiquinone-8 <=> FAD + Ubiquinol-8  (cytosol)
   Genes: (HMPREF9616_RS03135 or HMPREF9616_RS05930) and (HMPREF9616_RS05925 or HMPREF9616_RS03130)

12. fumarate reductase, EC 1.3.99.1
   Fumarate + Menaquinol 8 => Menaquinone 8 + Succinate  (cytosol)
   Genes: 765118.3.1207_22.peg or 765118.3.1208_23.peg or 765118.3.1795_22.peg or 765118.3.1796_23.peg

13. succinate dehydrogenase (irreversible) (menaquinone8)
   Menaquinone 8 + Succinate => Fumarate + Menaquinol 8  (cytosol)
   Genes: 765118.3.1206_30.peg or 765118.3.1794_30.peg

14. fumarate reductase, EC 1.3.99.1
   2-Demethylmenaquinol 8 + Fumarate => 2-Demethylmenaquinone 8 + Succinate  (cytosol)
   Genes: 765118.3.1207_22.peg or 765118.3.1208_23.peg or 765118.3.1795_22.peg or 765118.3.1796_23.peg

15. succinate dehydrogenase
   FAD + Succinate => FADH2 + Fumarate  (cytosol)

16. fumarate reductase, EC 1.3.99.1
   Fumarate + Ubiquinol-8 => Ubiquinone-8 + Succinate  (cytosol)

17. succinate dehydrogenase (irreversible), EC 1.3.5.2
   Ubiquinone-8 + Succinate => Fumarate + Ubiquinol-8  (cytosol)
   Genes: 765118.3.1206_30.peg or 765118.3.1794_30.peg

18. Fumarase, EC 4.2.1.2
   Fumarate + H2O <=> L-malate  (cytosol)
   Genes: 765118.3.88_36.peg

19. malic enzyme (NAD), EC 1.1.1.38
   L-malate + NAD+ => CO2 + NADH + Pyruvate  (cytosol)
   Genes: HMPREF9616_RS03440 or HMPREF9616_RS09165

20. succinyl-CoA synthetase (ADP-forming), EC 6.2.1.5
   ATP + CoA + Succinate <=> ADP + phosphate + Succinyl-CoA  (cytosol)
   Genes: 765118.3.2181_20.peg or 765118.3.2182_21.peg

21. succinyl-CoA:enzyme N6-(dihydrolipoyl)lysine S-succinyltransferase, irreversible
   dihydrolipoamide + Succinyl-CoA => S-Succinyldihydrolipoamide + CoA  (cytosol)
   Genes: 765118.3.2115_11.peg